Aminosugar metabolism in Staphylococcus aureus subsp aureus 21196
Subsystem of AGORA2 Staphylococcus aureus subsp aureus 21196, a genome-scale metabolic model of Staphylococcus aureus subsp aureus 21196, version 2.01. It holds 13 reactions and 16 genes.

1. N-Acetylneuraminate lyase, EC 4.1.3.3
   N-acetylneuraminate => N-acetyl-D-mannosamine + Pyruvate  (cytosol)
   Genes: SA21196_RS06830

2. N-Acetyl-D-Mannosamine Kinase, EC 2.7.1.60
   N-acetyl-D-mannosamine + ATP => N-acetyl-D-mannosamine 6-phosphate(2-) + ADP + proton  (cytosol)
   Genes: SA21196_RS06825

3. N-acetylmannosamine 6-phosphate epimerase, EC 5.1.3.9
   N-acetyl-D-mannosamine 6-phosphate(2-) <=> N-acetyl-D-glucosamine 6-phosphate(2-)  (cytosol)
   Genes: SA21196_RS06815

4. N-Acetylglucosamine-6-Phosphate Deacetylase, EC 3.5.1.25
   N-acetyl-D-glucosamine 6-phosphate(2-) + Water => Acetate + D-Glucosamine 6-phosphate  (cytosol)
   Genes: SA21196_RS16095

5. Glucosamine-6-Phosphate Deaminase, EC 3.5.99.6
   D-Glucosamine 6-phosphate + Water => D-Fructose 6-phosphate + Ammonium  (cytosol)
   Genes: SA21196_RS05030

6. Glutamine-Fructose-6-Phosphate Transaminase, EC 2.6.1.16
   D-Fructose 6-phosphate + L-glutamine => D-Glucosamine 6-phosphate + L-glutamate  (cytosol)
   Genes: 904729.3.843.peg

7. UDP-N-acetyl-D-glucosamine 2-epimerase (Hydrolysis), EC 3.2.1.183, 5.1.3.14, 5.1.3.7
   Water + UDP-N-acetyl-alpha-D-glucosamine(2-) <=> N-acetyl-D-mannosamine + proton + UDP  (cytosol)
   Genes: SA21196_RS05860 or SA21196_RS08340 or SA21196_RS05900

8. UDP-N-Acetylglucosamine Diphosphorylase, EC 2.7.7.23
   N-Acetyl-D-glucosamine 1-phosphate + proton + UTP => Diphosphate + UDP-N-acetyl-alpha-D-glucosamine(2-)  (cytosol)
   Genes: 904729.3.724_5_4.peg

9. UDP-N-acetylglucosamine 2-epimerase, EC 5.1.3.14
   UDP-N-acetyl-alpha-D-glucosamine(2-) <=> UDP-N-acetyl-D-mannosamine  (cytosol)
   Genes: SA21196_RS08340 or SA21196_RS05900 or SA21196_RS05860

10. beta-1,4-N-acetylmannosaminyltransferase, EC 2.4.1.187
   UDP-N-acetyl-D-mannosamine + Undecaprenyl diphospho N-acetyl-glucosamine <=> N-Acetyl-beta-D-mannosaminyl-1,4-N-acetyl-D- glucosaminyldiphosphoundecaprenol + proton + UDP  (cytosol)
   Genes: SA21196_RS16410

11. UDP-N-acetyl-D-mannosamine oxidoreductase, EC 1.1.1.336
   Water + 2 Nicotinamide adenine dinucleotide + UDP-N-acetyl-D-mannosamine => 3 proton + 2 Nicotinamide adenine dinucleotide - reduced + UDP-N-acetyl-D-mannosaminouronate  (cytosol)
   Genes: SA21196_RS05865

12. UDP-N-Acetylglucosamine 4-Epimerase, EC 5.1.3.7
   UDP-N-acetyl-alpha-D-glucosamine(2-) <=> UDP-N-acetyl-D-galactosamine(2-)  (cytosol)
   Genes: SA21196_RS05870 or SA21196_RS06035

13. UDP-N-acetylglucosamine 1-carboxyvinyltransferase (EC 2.5.1.7)
   Phosphoenolpyruvate + UDP-N-acetyl-alpha-D-glucosamine(2-) <=> hydrogenphosphate + UDP-N-acetyl-3-O-(1-carboxyvinyl)-D-glucosamine  (cytosol)
   Genes: SA21196_RS08400 or SA21196_RS08285